Bacteroides coprophilus DSM 18228 (cgj-tang/MAMBO_MCMC_run): Galactose metabolism
Organism: Phocaeicola coprophilus DSM 18228 = JCM 13818
3 reactions and 2 genes.
The model file names no subsystems; reactions are grouped by the subsystem or pathway that their identifiers have in BiGG, VMH, KEGG or MetaCyc, so a group may be only a fragment of its pathway.

1. UTP-glucose-1-phosphate uridylyltransferase (GALU), EC 2.7.7.9
   D-Glucose 1-phosphate + H+ + UTP ⇌ Diphosphate + UDPglucose  (cytosol)

2. Raffinose galactohydrolase (RAFGH), EC 3.2.1.22
   H2O + Raffinose → D-Galactose + Sucrose  (cytosol)
   Genes: 0000000.0.peg.2028

3. galactokinase (GALK), EC 2.7.1.6
   ATP + D-Galactose → ADP + (2R,3R,4S,5R,6R)-3,4,5-trihydroxy-6-(hydroxymethyl)oxan-2-yl phosphate + H+  (cytosol)
   Genes: 0000000.0.peg.3045